AA7 (Toepfer-Lab/C7-maize-syncom): Transport, Outer Membrane Porin
Organism: an organism or community that the file does not name
113 reactions and 18 genes.
The model file names no subsystems; reactions are grouped by the subsystem or pathway that their identifiers have in BiGG, VMH, KEGG or MetaCyc, so a group may be only a fragment of its pathway.

1. 4-hydroxy-benzyl alcohol transport via diffusion (extracellular to periplasm)
   4-Hydroxy-benzyl alcohol [extracellular space] <=> 4-Hydroxy-benzyl alcohol [periplasm]
   Genes: WP_079226803.1 or WP_079229008.1
   MetaNetX MNXR95007

2. 4-aminobutyrate transport via diffusion (extracellular to periplasm)
   4-Aminobutanoate [extracellular space] <=> 4-Aminobutanoate [periplasm]
   Rhea 35035, 35036; MetaNetX MNXR94993

3. Acetoacetate transport via diffusion (extracellular to periplasm)
   Acetoacetate [extracellular space] <=> Acetoacetate [periplasm]
   Rhea 29751, 29752; MetaNetX MNXR95208

4. N-Acetyl-D-glucosamine transport via diffusion (extracellular to periplasm)
   N-Acetyl-D-glucosamine [extracellular space] <=> N-Acetyl-D-glucosamine [periplasm]
   MetaNetX MNXR95252

5. Cisaconitat transport via diffusion extracellular to periplasm
   Cis-Aconitate [extracellular space] <=> Cis-Aconitate [periplasm]
   Genes: WP_079226735.1
   MetaNetX MNXR95381

6. Acetate transport via diffusion (extracellular to periplasm)
   Acetate [extracellular space] <=> Acetate [periplasm]
   Genes: WP_079226803.1 or WP_079229008.1
   Rhea 27814, 27815; MetaNetX MNXR95431

7. Adenine transport via diffusion (extracellular to periplasm)
   Adenine [extracellular space] <=> Adenine [periplasm]
   MetaNetX MNXR95445

8. AEP transport via diffusion extracellular to periplasm
   2-Aminoethylphosphonate [extracellular space] <=> 2-Aminoethylphosphonate [periplasm]
   MetaNetX MNXR95499

9. Alpha-ketoglutarate transport via diffusion (extracellular to periplasm)
   2-Oxoglutarate [extracellular space] <=> 2-Oxoglutarate [periplasm]
   MetaNetX MNXR95663

10. D-alanyl-D-alanine (DalaDala) transport via diffusion (extracellular to periplasm)
   D-Alanyl-D-alanine [extracellular space] <=> D-Alanyl-D-alanine [periplasm]
   Genes: WP_079229627.1
   MetaNetX MNXR95679

11. L-alanine transport via diffusion (extracellular to periplasm)
   L-Alanine [extracellular space] <=> L-Alanine [periplasm]
   MetaNetX MNXR95706

12. Allantoin transport via diffusion (extracellular to periplasm)
   Allantoin [extracellular space] <=> Allantoin [periplasm]
   MetaNetX MNXR95771

13. L-arginine transport via diffusion (extracellular to periplasm)
   L-Arginine [extracellular space] <=> L-Arginine [periplasm]
   Genes: WP_079229356.1
   Rhea 32143, 32144; MetaNetX MNXR95951

14. L-asparagine transport via diffusion (extracellular to periplasm)
   L-Asparagine [extracellular space] <=> L-Asparagine [periplasm]
   MetaNetX MNXR96069

15. Arsenite transport via diffusion (extracellular to periplasm)
   Arsenite [extracellular space] <=> Arsenite [periplasm]
   MetaNetX MNXR96073

16. Beta-alanine transport via diffusion (extracellular to periplasm)
   Beta-Alanine [extracellular space] <=> Beta-Alanine [periplasm]
   MetaNetX MNXR95682

17. Butanesulfonate transport via diffusion (extracellular to periplasm)
   Butanesulfonate [extracellular space] <=> Butanesulfonate [periplasm]
   Genes: WP_079226803.1 or WP_079229008.1 or WP_079230422.1
   MetaNetX MNXR96351

18. Butyrate transport via diffusion (extracellular to periplasm)
   Butyrate (n-C4:0) [extracellular space] <=> Butyrate (n-C4:0) [periplasm]
   Genes: WP_079226803.1 or WP_079229008.1
   MetaNetX MNXR96352

19. Calcium (Ca+2) transport via diffusion (extracellular to periplasm), EC 3.6.3.8
   Calcium [extracellular space] <=> Calcium [periplasm]
   Genes: WP_079226803.1 or WP_079229008.1
   Rhea 29671, 29672; MetaNetX MNXR96436

20. Cadmium (Cd+2) transport via diffusion (extracellular to periplasm)
   Cadmium [extracellular space] <=> Cadmium [periplasm]
   Genes: WP_079226803.1 or WP_079229008.1
   Rhea 28707, 28708; MetaNetX MNXR96499

21. L-Cysteinylglycine transport via diffusion (extracellular to periplasm)
   Cys Gly [extracellular space] <=> Cys Gly [periplasm]
   Genes: WP_079229627.1
   MetaNetX MNXR96658

22. Citrate transport via diffusion (extracellular to periplasm)
   Citrate [extracellular space] <=> Citrate [periplasm]
   Genes: WP_079226735.1
   Rhea 33183, 33184; MetaNetX MNXR96756

23. Chloride (Cl-1) transport via diffusion (extracellular to periplasm)
   Chloride [extracellular space] <=> Chloride [periplasm]
   Genes: WP_079226803.1 or WP_079229008.1
   Rhea 29823, 29824; MetaNetX MNXR96797

24. Chloramphenicol transport via diffusion (extracellular to periplasm)
   Chloramphenicol [extracellular space] <=> Chloramphenicol [periplasm]
   Rhea 35287, 35288; MetaNetX MNXR96808

25. CO2 transport via diffusion (extracellular to periplasm)
   CO2 [extracellular space] <=> CO2 [periplasm]
   Genes: WP_079226803.1 or WP_079229008.1 (can also be spontaneous)
   MetaNetX MNXR96810

26. Cobalt (Co+2) transport via diffusion (extracellular to periplasm)
   Co2+ [extracellular space] <=> Co2+ [periplasm]
   Genes: WP_079226803.1 or WP_079229008.1
   Rhea 28578, 28579; MetaNetX MNXR96821

27. L-carnitine transport via diffusion (extracellular to periplasm)
   L-Carnitine [extracellular space] <=> L-Carnitine [periplasm]
   Rhea 34959, 34960; MetaNetX MNXR96906

28. Cytosine transport via diffusion (extracellular to periplasm)
   Cytosine [extracellular space] <=> Cytosine [periplasm]
   MetaNetX MNXR96928

29. Copper (Cu+2) transport via diffusion (extracellular to periplasm)
   Copper [extracellular space] <=> Copper [periplasm]
   Genes: WP_079226803.1 or WP_079229008.1
   Rhea 28703, 28704; MetaNetX MNXR96951

30. Copper (Cu+1) transport via diffusion (extracellular to periplasm)
   Cu+ [extracellular space] <=> Cu+ [periplasm]
   Genes: WP_079226803.1 or WP_079229008.1
   MetaNetX MNXR96954

31. Cyanide transport via diffusion (extracellular to periplasm)
   Hydrogen cyanide [extracellular space] <=> Hydrogen cyanide [periplasm]
   MetaNetX MNXR96957

32. Decanoate transport via diffusion (extracellular to periplasm)
   Decanoate (n-C10:0) [extracellular space] <=> Decanoate (n-C10:0) [periplasm]
   Genes: WP_079226895.1
   MetaNetX MNXR97181

33. D-serine transport via diffusion (extracellular to periplasm)
   D-Serine [extracellular space] <=> D-Serine [periplasm]
   Rhea 29455, 29456; MetaNetX MNXR97799

34. D-lactate transport via diffusion (extracellular to periplasm)
   D-Lactate [extracellular space] <=> D-Lactate [periplasm]
   MetaNetX MNXR97840

35. Ethanolamine transport via diffusion (extracellular)
   Ethanolamine [extracellular space] <=> Ethanolamine [periplasm]
   Rhea 32747, 32748; MetaNetX MNXR97974

36. Ethanesulfonate transport via diffusion (extracellular to periplasm)
   Ethanesulfonate [extracellular space] <=> Ethanesulfonate [periplasm]
   Genes: WP_079226803.1 or WP_079229008.1 or WP_079230422.1
   MetaNetX MNXR97978

37. Ethanol transport via diffusion (extracellular to periplasm)
   Ethanol [extracellular space] <=> Ethanol [periplasm]
   Genes: WP_079226803.1 or WP_079229008.1
   Rhea 35267, 35268; MetaNetX MNXR97980

38. Iron (II) transport via diffusion (extracellular to periplasm)
   Fe2+ [extracellular space] <=> Fe2+ [periplasm]
   Genes: WP_027918298.1 or WP_079226803.1 or WP_079229008.1
   Rhea 28486, 28487; MetaNetX MNXR99505

39. Iron (III) transport via diffusion (extracellular to periplasm)
   Iron (Fe3+) [extracellular space] <=> Iron (Fe3+) [periplasm]
   Genes: WP_079226803.1 or WP_079229008.1
   Rhea 34971, 34972; MetaNetX MNXR99522

40. Formate transport via diffusion (extracellular to periplasm)
   Formate [extracellular space] <=> Formate [periplasm]
   Genes: WP_079226803.1 or WP_079229008.1
   Rhea 29679, 29680; MetaNetX MNXR99620

41. D-fructose transport via diffusion (extracellular to periplasm)
   D-Fructose [extracellular space] <=> D-Fructose [periplasm]
   Genes: WP_079226757.1 or WP_079228471.1 or WP_079229556.1
   MetaNetX MNXR99663

42. Glycero-3-phosphoethanolamine transport via diffusion (extracellular to periplasm)
   Sn-Glycero-3-phosphoethanolamine [extracellular space] <=> Sn-Glycero-3-phosphoethanolamine [periplasm]
   MetaNetX MNXR99884

43. Glycerophoglycerol transport via diffusion (extracellular to periplasm)
   Glycerophosphoglycerol [extracellular space] <=> Glycerophosphoglycerol [periplasm]
   MetaNetX MNXR99886

44. D-galactarte transport via diffusion (extracellular to periplasm)
   D-Galactarate [extracellular space] <=> D-Galactarate [periplasm]
   Rhea 28478, 28479; MetaNetX MNXR99963

45. D-galacturonate transport via diffusion (extracellular to periplasm)
   D-Galacturonate [extracellular space] <=> D-Galacturonate [periplasm]
   Genes: WP_079226803.1 or WP_079226844.1 or WP_079229008.1
   MetaNetX MNXR100021

46. D-gluconate transport via diffusion (extracellular to periplasm)
   D-Gluconate [extracellular space] <=> D-Gluconate [periplasm]
   Genes: WP_079226844.1
   MetaNetX MNXR100210

47. D-glucarate transport via diffusion (extracellular to periplasm)
   D-Glucarate [extracellular space] <=> D-Glucarate [periplasm]
   Rhea 28474, 28475; MetaNetX MNXR100222

48. D-glucuronat transport via diffusion (extracellular to periplasm)
   D-Glucuronate [extracellular space] <=> D-Glucuronate [periplasm]
   Genes: WP_079226803.1 or WP_079226844.1 or WP_079229008.1
   MetaNetX MNXR100235

49. Glucose transport via diffusion (extracellular to periplasm)
   D-Glucose [extracellular space] <=> D-Glucose [periplasm]
   Genes: WP_079226757.1 or WP_079228471.1 or WP_079229556.1
   MetaNetX MNXR100188

50. L-glutamine transport via diffusion (extracellular to periplasm)
   L-Glutamine [extracellular space] <=> L-Glutamine [periplasm]
   Genes: WP_079229627.1
   MetaNetX MNXR100259

51. L-glutamate transport via diffusion (extracellular to periplasm)
   L-Glutamate [extracellular space] <=> L-Glutamate [periplasm]
   Genes: WP_079229627.1
   MetaNetX MNXR100301

52. D-glycerate transport via diffusion (extracellular to periplasm)
   (R)-Glycerate [extracellular space] <=> (R)-Glycerate [periplasm]
   MetaNetX MNXR100323

53. Glycolate transport via diffusion (extracellular to periplasm)
   Glycolate [extracellular space] <=> Glycolate [periplasm]
   Rhea 29447, 29448; MetaNetX MNXR100333

54. Glycerol transport via diffusion (extracellular to periplasm)
   Glycerol [extracellular space] <=> Glycerol [periplasm]
   Genes: WP_079226757.1 or WP_079226803.1 or WP_079229008.1 or WP_079229556.1
   Rhea 29675, 29676; MetaNetX MNXR100343

55. Glycine transport via diffusion (extracellular to periplasm)
   Glycine [extracellular space] <=> Glycine [periplasm]
   Genes: WP_079229627.1
   MetaNetX MNXR100371

56. Guanosine transport via diffusion (extracellular to periplasm)
   Guanosine [extracellular space] <=> Guanosine [periplasm]
   MetaNetX MNXR100433

57. Hydrogen peroxide transport via diffusion (external)
   Hydrogen peroxide [extracellular space] <=> Hydrogen peroxide [periplasm]
   Genes: none (spontaneous)
   MetaNetX MNXR98640

58. H2O transport via diffusion (extracellular to periplasm)
   H2O [extracellular space] <=> H2O [periplasm]
   Genes: WP_079226803.1 or WP_079226804.1 or WP_079228056.1 or WP_079229008.1 (can also be spontaneous)
   Rhea 29667, 29668; MetaNetX MNXR98641

59. Hydrogen transport via diffusion (extracellular to periplasm)
   Hydrogen [extracellular space] <=> Hydrogen [periplasm]
   Genes: WP_079226803.1 or WP_079229008.1
   MetaNetX MNXR100495

60. L-histidine transport via diffusion (extracellular to periplasm)
   L-Histidine [extracellular space] <=> L-Histidine [periplasm]
   Genes: WP_079229687.1
   MetaNetX MNXR100649

61. L-homoserine transport via diffusion (extracellular to periplasm)
   L-Homoserine [extracellular space] <=> L-Homoserine [periplasm]
   MetaNetX MNXR100678

62. Hexanoate transport via diffusion (extracellular to periplasm)
   Hexanoate (n-C6:0) [extracellular space] <=> Hexanoate (n-C6:0) [periplasm]
   Genes: WP_079226895.1
   MetaNetX MNXR100750

63. Hypoxanthine transport via diffusion (extracellular to periplasm)
   Hypoxanthine [extracellular space] <=> Hypoxanthine [periplasm]
   Genes: WP_079226803.1 or WP_079229008.1
   MetaNetX MNXR100749

64. Proton transport via diffusion (extracellular to periplasm)
   H+ [extracellular space] <=> H+ [periplasm]
   Genes: WP_079226803.1 or WP_079229008.1
   Rhea 34979, 34980; MetaNetX MNXR100765

65. Citrate transport via diffusion extracellular to periplasm
   Isocitrate [extracellular space] <=> Isocitrate [periplasm]
   Genes: WP_079226735.1
   MetaNetX MNXR100788

66. L-isoleucine transport via diffusion (extracellular to periplasm)
   L-Isoleucine [extracellular space] <=> L-Isoleucine [periplasm]
   Genes: WP_079226803.1 or WP_079229008.1
   MetaNetX MNXR100824

67. Indole transport via diffusion (extracellular to periplasm)
   Indole [extracellular space] <=> Indole [periplasm]
   MetaNetX MNXR100836

68. Isethionate transport via diffusion (extracellular to periplasm)
   Isethionic acid [extracellular space] <=> Isethionic acid [periplasm]
   Genes: WP_079226803.1 or WP_079229008.1 or WP_079230422.1
   MetaNetX MNXR100881

69. Potassium transport via diffusion (extracellular to periplasm)
   Potassium [extracellular space] <=> Potassium [periplasm]
   Genes: WP_079226803.1 or WP_079229008.1
   Rhea 29463, 29464; MetaNetX MNXR100950

70. L-alanyl-L-glutamate transport via diffusion (extracellular to periplasm)
   L-alanine-L-glutamate [extracellular space] <=> L-alanine-L-glutamate [periplasm]
   Genes: WP_079229627.1
   Rhea 35135, 35136; MetaNetX MNXR101005

71. L-leucine transport via diffusion (extracellular to periplasm)
   L-Leucine [extracellular space] <=> L-Leucine [periplasm]
   Genes: WP_079226803.1 or WP_079229008.1
   MetaNetX MNXR101057

72. L-lysine transport via diffusion (extracellular to periplasm)
   L-Lysine [extracellular space] <=> L-Lysine [periplasm]
   Genes: WP_079226803.1 or WP_079229008.1 or WP_079229356.1
   MetaNetX MNXR101269

73. L-lactate transport via diffusion (extracellular to periplasm)
   L-Lactate [extracellular space] <=> L-Lactate [periplasm]
   Rhea 34987, 34988; MetaNetX MNXR100999

74. D-Malate transport via diffusion (extracellular to periplasm)
   D-Malate [extracellular space] <=> D-Malate [periplasm]
   MetaNetX MNXR101341

75. Malate transport via diffusion (extracellular to periplasm)
   L-Malate [extracellular space] <=> L-Malate [periplasm]
   MetaNetX MNXR101367

76. Methanol transport via diffusion (extracellular to periplasm)
   Methanol [extracellular space] <=> Methanol [periplasm]
   Genes: WP_079226803.1 or WP_079229008.1 (can also be spontaneous)
   Rhea 34871, 34872; MetaNetX MNXR101464

77. Magnesium (Mg+2) transport via diffusion (extracellular to periplasm)
   Magnesium [extracellular space] <=> Magnesium [periplasm]
   Genes: WP_079226803.1 or WP_079227112.1 or WP_079229008.1
   Rhea 29827, 29828; MetaNetX MNXR101507

78. Manganese (Mn+2) transport via diffusion (extracellular to periplasm)
   Manganese [extracellular space] <=> Manganese [periplasm]
   Genes: WP_079226803.1 or WP_079229008.1
   Rhea 28699, 28700; MetaNetX MNXR101670

79. Molybdate transport via diffusion (extracellular to periplasm)
   Molybdate [extracellular space] <=> Molybdate [periplasm]
   Genes: WP_079226803.1 or WP_079229008.1
   Rhea 34907, 34908; MetaNetX MNXR101690

80. Methanesulfonate transport via diffusion (extracellular to periplasm)
   Methanesulfonate [extracellular space] <=> Methanesulfonate [periplasm]
   Genes: WP_079226803.1 or WP_079229008.1 or WP_079230422.1
   MetaNetX MNXR101742

81. Sodium transport via diffusion (extracellular to periplasm)
   Sodium [extracellular space] <=> Sodium [periplasm]
   Genes: WP_079226803.1 or WP_079229008.1
   Rhea 34963, 34964; MetaNetX MNXR101804

82. Ammonia transport via diffusion (extracellular to periplasm)
   Ammonium [extracellular space] <=> Ammonium [periplasm]
   Genes: WP_079226803.1 or WP_079229008.1 (can also be spontaneous)
   Rhea 28747, 28748; MetaNetX MNXR101950

83. Nickel transport via diffusion (extracellular to periplasm)
   Nickel [extracellular space] <=> Nickel [periplasm]
   Genes: WP_079226803.1 or WP_079229008.1
   Rhea 29831, 29832; MetaNetX MNXR101958

84. Nitrite transport via diffusion (extracellular to periplasm)
   Nitrite [extracellular space] <=> Nitrite [periplasm]
   Genes: WP_079226803.1 or WP_079229008.1
   Rhea 28983, 28984; MetaNetX MNXR101912

85. Nitrate transport via diffusion (extracellular to periplasm)
   Nitrate [extracellular space] <=> Nitrate [periplasm]
   Genes: WP_079226803.1 or WP_079229008.1
   Rhea 34923, 34924; MetaNetX MNXR101992

86. Oxygen transport via diffusion (extracellular to periplasm)
   O2 [extracellular space] <=> O2 [periplasm]
   Genes: none (spontaneous)
   MetaNetX MNXR102090

87. Oxaloacetate transport via diffusion extracellular to periplasm, EC 5.3.2.2
   Oxaloacetate [extracellular space] <=> Oxaloacetate [periplasm]
   MetaNetX MNXR102100

88. Octanoate transport via diffusion (extracellular to periplasm)
   Octanoate (n-C8:0) [extracellular space] <=> Octanoate (n-C8:0) [periplasm]
   Genes: WP_079226895.1
   Rhea 29759, 29760; MetaNetX MNXR99126

89. Orotate transport via diffusion (extracellular to periplasm)
   Orotate [extracellular space] <=> Orotate [periplasm]
   MetaNetX MNXR102230

90. Phenethylamine transport via diffusion (extracellular to periplasm)
   Phenethylamine [extracellular space] <=> Phenethylamine [periplasm]
   Rhea 29743, 29744; MetaNetX MNXR102462

91. Phosphate transport via diffusion (extracellular to periplasm)
   Phosphate [extracellular space] <=> Phosphate [periplasm]
   Genes: WP_079226803.1 or WP_079229008.1
   Rhea 32823, 32824; MetaNetX MNXR102871

92. Pantothenate transport via diffusion (extracellular to periplasm)
   (R)-Pantothenate [extracellular space] <=> (R)-Pantothenate [periplasm]
   Rhea 34975, 34976; MetaNetX MNXR103051

93. Propionate transport via diffusion
   Propionate (n-C3:0) [extracellular space] <=> Propionate (n-C3:0) [periplasm]
   Genes: WP_079226803.1 or WP_079229008.1
   MetaNetX MNXR103094

94. L-Prolinylglycine transport via diffusion (extracellular to periplasm)
   L-Prolinylglycine [extracellular space] <=> L-Prolinylglycine [periplasm]
   Genes: WP_079229627.1
   MetaNetX MNXR103191

95. L-proline transport via diffusion (extracellular to periplasm)
   L-Proline [extracellular space] <=> L-Proline [periplasm]
   Genes: WP_079230357.1
   MetaNetX MNXR103213

96. Putrescine transport via diffusion (extracellular to periplasm)
   Putrescine [extracellular space] <=> Putrescine [periplasm]
   MetaNetX MNXR103339

97. Pyruvate transport via diffusion (extracellular to periplasm)
   Pyruvate [extracellular space] <=> Pyruvate [periplasm]
   Genes: WP_079226803.1 or WP_079229008.1
   MetaNetX MNXR103384

98. Quinate transport via diffusion (extracellular to periplasm)
   Quinate [extracellular space] <=> Quinate [periplasm]
   Genes: WP_079228471.1
   Rhea 35195, 35196; MetaNetX MNXR103397

99. Ribose transport via diffusion (extracellular to periplasm)
   D-Ribose [extracellular space] <=> D-Ribose [periplasm]
   MetaNetX MNXR104036

100. Selenate transport via diffusion (extracellular to periplasm)
   Selenate [extracellular space] <=> Selenate [periplasm]
   Rhea 34887, 34888; MetaNetX MNXR104327

101. Shikimate transport via diffusion (extracellular to periplasm)
   Shikimate [extracellular space] <=> Shikimate [periplasm]
   MetaNetX MNXR104394

102. Sulfite transport via diffusion (extracellular to periplasm)
   Sulfite [extracellular space] <=> Sulfite [periplasm]
   Genes: WP_079226803.1 or WP_079229008.1
   MetaNetX MNXR104460

103. Sulfate transport via diffusion (extracellular to periplasm)
   Sulfate [extracellular space] <=> Sulfate [periplasm]
   Genes: WP_079226803.1 or WP_079229008.1
   Rhea 34983, 34984; MetaNetX MNXR104469

104. Sulfoaceate transport via diffusion (extracellular to periplasm)
   Sulfoacetate [extracellular space] <=> Sulfoacetate [periplasm]
   Genes: WP_079226803.1 or WP_079229008.1 or WP_079230422.1
   MetaNetX MNXR104646

105. Taurine transport via diffusion (extracellular to periplasm)
   Taurine [extracellular space] <=> Taurine [periplasm]
   Genes: WP_079226803.1 or WP_079229008.1 or WP_079230422.1
   MetaNetX MNXR104733

106. Thiocyanate transport via diffusion (extracellular to periplasm)
   Thiocyanate [extracellular space] <=> Thiocyanate [periplasm]
   MetaNetX MNXR104749

107. Thymine transport via diffusion (extracellular to periplasm)
   Thymine [extracellular space] <=> Thymine [periplasm]
   MetaNetX MNXR104853

108. Thiosulfate transport via diffusion (extracellular to periplasm)
   Thiosulfate [extracellular space] <=> Thiosulfate [periplasm]
   Genes: WP_079226803.1 or WP_079229008.1
   Rhea 32807, 32808; MetaNetX MNXR104966

109. Tetracycline transport via diffusion (extracellular to periplasm)
   Tetracycline [extracellular space] <=> Tetracycline [periplasm]
   Rhea 35239, 35240; MetaNetX MNXR104976

110. L-tyrosine transport via diffusion (extracellular to periplasm)
   L-Tyrosine [extracellular space] <=> L-Tyrosine [periplasm]
   Genes: WP_079228698.1
   MetaNetX MNXR105002

111. Uracil transport via diffusion (extracellular to periplasm)
   Uracil [extracellular space] <=> Uracil [periplasm]
   Rhea 27318, 27319; MetaNetX MNXR105147

112. L-valine transport via diffusion (extracellular to periplasm)
   L-Valine [extracellular space] <=> L-Valine [periplasm]
   Genes: WP_079226803.1 or WP_079229008.1
   Rhea 29703, 29704; MetaNetX MNXR105190

113. Zinc (Zn+2) transport via diffusion (extracellular to periplasm)
   Zinc [extracellular space] <=> Zinc [periplasm]
   Genes: WP_079226803.1 or WP_079229008.1
   Rhea 29351, 29352; MetaNetX MNXR105280